KBase model GCF_000010605.1: Peptidoglycan biosynthesis
Organism: Streptomyces griseus subsp. griseus NBRC 13350
7 reactions and 6 genes.
The model file names no subsystems; reactions are grouped by the subsystem or pathway that their identifiers have in BiGG, VMH, KEGG or MetaCyc, so a group may be only a fragment of its pathway.

reaction | equation | compartment | EC | gene rule | PMID
rxn03901_c0: Undecaprenyl-diphosphate phosphohydrolase | H2O + Bactoprenyl diphosphate → Phosphate + 2 H+ + Undecaprenylphosphate | cytosol | 3.6.1.27 | SGR_RS31165 | -
rxn03903_c0: UDPMurAc(oyl-L-Ala-D-gamma-Glu-L-Lys-D-Ala-D-Ala):undecaprenyl-phosphate phospho-N-acetylmuramoyl-pentapeptide-transferase | Undecaprenylphosphate + UDPMurAc(oyl-L-Ala-D-gamma-Glu-L-Lys-D-Ala-D-Ala) ⇌ UMP + MurAc(oyl-L-Ala-D-gamma-Glu-L-Lys-D-Ala-D-Ala)-diphospho- undecaprenol | cytosol | 2.7.8.13 | SGR_RS27020 | -
rxn03904_c0: UDP-N-acetylmuramoyl-L-alanyl-gamma-D-glutamyl-meso-2,6-diaminopimeloyl-D-alanyl-D-alanine:undecaprenyl-phosphate phospho-N-acetylmuramoyl-pentapeptide-transferase | Undecaprenylphosphate + UDP-N-acetylmuramoyl-L-alanyl-D-glutamyl-6-carboxy-L-lysyl-D-alanyl- D-alanine ⇌ UMP + Undecaprenyl-diphospho-N-acetylmuramoyl-L-alanyl-D-glutamyl-meso-2-6-diaminopimeloyl-D-alanyl-D-alanine | cytosol | 2.7.8.13 | SGR_RS27020 | -
rxn03408_c0: UDP-N-acetyl-D-glucosamine:undecaprenyl-diphospho-N-acetylmuramoyl-L-alanyl-gamma-D-glutamyl-meso-2,6-diaminopimeloyl-D-alanyl-D-alanine 4-beta-N-acetylglucosaminlytransferase | UDP-N-acetylglucosamine + Undecaprenyl-diphospho-N-acetylmuramoyl-L-alanyl-D-glutamyl-meso-2-6-diaminopimeloyl-D-alanyl-D-alanine ⇌ UDP + Undecaprenyl-diphospho-N-acetylmuramoyl--N-acetylglucosamine-L-ala-D-glu-meso-2-6-diaminopimeloyl-D-ala-D-ala | cytosol | 2.4.1.227 | SGR_RS27035 and SGR_RS13195 | -
rxn03409_c0: Undecaprenyl-diphospho-N-acetylmuramoyl-(N-acetylglucosamine)- | ATP + NH3 + Undecaprenyl-diphospho-N-acetylmuramoyl--N-acetylglucosamine-L-ala-D-glu-meso-2-6-diaminopimeloyl-D-ala-D-ala → ADP + Phosphate + H+ + Undecaprenyl-diphospho-N-acetylmuramoyl-(N-acetylglucosamine)-L-alanyl-D-glutaminyl-meso-2,6-diaminopimeloyl-D-alanyl-D-alanine | cytosol | 6.3.1.2 | SGR_RS26505 and SGR_RS26255 | -
rxn03933_c0: UDP-N-acetyl-D-glucosamine:N-acetyl-alpha-D-muramyl(oyl-L-Ala-gamma-D-Glu-L-Lys-D-Ala-D-Ala)-diphosphoundecaprenol 4-beta-N-acetylglucosaminlytransferase | UDP-N-acetylglucosamine + MurAc(oyl-L-Ala-D-gamma-Glu-L-Lys-D-Ala-D-Ala)-diphospho- undecaprenol ⇌ UDP + Undecaprenyl-diphospho-N-acetylmuramoyl-(N-acetylglucosamine)-L-alanyl-gamma-D-glutamyl-L-lysyl-D-alanyl-D-alanine | cytosol | 2.4.1.227 | SGR_RS27035 and SGR_RS13195 | -
rxn03407_c0: Undecaprenyl-diphospho-N-acetylmuramoyl-(N-acetylglucosamine)-L-alanyl-gamma-D-glutamyl-L-lysyl-D-alanyl-D-alanine:ammonia ligase (ADP-forming) | ATP + NH3 + Undecaprenyl-diphospho-N-acetylmuramoyl-(N-acetylglucosamine)-L-alanyl-gamma-D-glutamyl-L-lysyl-D-alanyl-D-alanine → ADP + Phosphate + H+ + Undecaprenyl-diphospho-N-acetylmuramoyl-(N-acetylglucosamine)-L-alanyl-D-isoglutaminyl-L-lysyl-D-alanyl-D-alanine | cytosol | 6.3.5.- | SGR_RS26505 and SGR_RS26255 | -

Genes: SGR_RS27035, SGR_RS13195, SGR_RS27020, SGR_RS26505, SGR_RS26255, SGR_RS31165